Pathway: Metabolic pathways - Ceratosolen solmsi marchali (fig wasp) (part 4 of 8)
KEGG pathway csol01100
Organism: Ceratosolen solmsi marchali (fig wasp) (Eukaryotes > Animals > Insects > Hymenoptera)
The steps and any description are KEGG's general ones. This genome's genes are matched to them by orthology.

Photorespiration (module M00532, partly present)
(5) From the product of step 3: Glyoxylate + L-Glutamate <=> 2-Oxoglutarate + Glycine. Glycine + 2-Oxoglutarate <=> Glyoxylate + L-Glutamate (R00372, EC 2.6.1.44). Catalysed by alanine-glyoxylate transaminase / (R)-3-amino-2-methylpropionate-pyruvate transaminase: 105366494; alanine-glyoxylate transaminase / serine-glyoxylate transaminase / serine-pyruvate transaminase: Agxt (105368636).
* Alternative to step 5: Glyoxylate <=> Glycine. L-Alanine + Glyoxylate <=> Pyruvate + Glycine (R00369, EC 2.6.1.44). Catalysed by alanine-glyoxylate transaminase / (R)-3-amino-2-methylpropionate-pyruvate transaminase: 105366494; alanine-glyoxylate transaminase / serine-glyoxylate transaminase / serine-pyruvate transaminase: Agxt.
(6) Glycine <=> L-Serine. Reaction R00945 (Shmt), as in step 1 of module M00141.
(7) L-Serine + Glyoxylate <=> Hydroxypyruvate + Glycine (R00588, EC 2.6.1.45). Catalysed by alanine-glyoxylate transaminase / serine-glyoxylate transaminase / serine-pyruvate transaminase: Agxt.
(8) Hydroxypyruvate <=> D-Glycerate. D-Glycerate + NAD+ <=> Hydroxypyruvate + NADH + H+ (R01388, EC 1.1.1.81). Catalysed by glyoxylate/hydroxypyruvate reductase: 105366286. Alternatively: D-Glycerate + NADP+ <=> Hydroxypyruvate + NADPH + H+ (R01392, EC 1.1.1.79, 1.1.1.81). Catalysed by glyoxylate/hydroxypyruvate reductase: 105366286.
(9) D-Glycerate <=> 3-Phospho-D-glycerate. Reaction R01514. No gene is listed for this step.
(10) From the product of step 7: Glycine <=> Ammonia. Reaction R01221 (105365012, 105360604, 105360211, ppl), as in step 4 of module M00621.

Tetrahydrofolate biosynthesis, GTP => THF (module M00126, partly present)
(1) GTP <=> Formamidopyrimidine nucleoside triphosphate. Reaction R00428 (105366340), as in step 1 of module M00842.
(2) Formamidopyrimidine nucleoside triphosphate <=> 2,5-Diaminopyrimidine nucleoside triphosphate. Reaction R05046 (105366340), as in step 2 of module M00842.
(3) 2,5-Diaminopyrimidine nucleoside triphosphate <=> 2,5-Diamino-6-(5'-triphosphoryl-3',4'-trihydroxy-2'-oxopentyl)-amino-4-oxopyrimidine. Reaction R05048 (105366340), as in step 3 of module M00842.
(4) 2,5-Diamino-6-(5'-triphosphoryl-3',4'-trihydroxy-2'-oxopentyl)-amino-4-oxopyrimidine <=> 7,8-Dihydroneopterin 3'-triphosphate. Reaction R04639 (105366340), as in step 4 of module M00842.
(5) 7,8-Dihydroneopterin 3'-triphosphate <=> Dihydroneopterin phosphate. Reaction R04638. No gene is listed for this step.
(6) Dihydroneopterin phosphate <=> 7,8-Dihydroneopterin. Reaction R04621. No gene is listed for this step.
* Alternative to steps 5-6: 7,8-Dihydroneopterin 3'-triphosphate <=> 7,8-Dihydroneopterin. 7,8-Dihydroneopterin 3'-triphosphate + 3 H2O <=> 7,8-Dihydroneopterin + 3 Orthophosphate (R04620, EC 3.1.3.1). Catalysed by alkaline phosphatase: 105360141, 105361342.
(7) 7,8-Dihydroneopterin <=> 6-(Hydroxymethyl)-7,8-dihydropterin. Reaction R03504. No gene is listed for this step.
(8) 6-(Hydroxymethyl)-7,8-dihydropterin <=> 6-Hydroxymethyl-7,8-dihydropterin diphosphate. Reaction R03503. No gene is listed for this step.
(9) From the product of step 7: 6-(Hydroxymethyl)-7,8-dihydropterin <=> Dihydropteroate. Reaction R03066. No gene is listed for this step.
(10) From the product of step 8: 6-Hydroxymethyl-7,8-dihydropterin diphosphate <=> Dihydropteroate. Reaction R03067. No gene is listed for this step.
(11) Dihydropteroate <=> Dihydrofolate. ATP + Dihydropteroate + L-Glutamate <=> ADP + Orthophosphate + Dihydrofolate (R02237, EC 6.3.2.17). Catalysed by folylpolyglutamate synthase: Fpgs1 (105364293).
(12) Dihydrofolate <=> Tetrahydrofolate. Tetrahydrofolate + NAD+ <=> Dihydrofolate + NADH + H+ (R00936, EC 1.5.1.3). Catalysed by dihydrofolate reductase: Dhfr (105361033). Alternatively: Tetrahydrofolate + NADP+ <=> Dihydrofolate + NADPH + H+ (R00939, EC 1.5.1.3). Catalysed by dihydrofolate reductase: Dhfr.

Gluconeogenesis, oxaloacetate => fructose-6P (module M00003, partly present)
(1) Oxaloacetate <=> Phosphoenolpyruvate. GTP + Oxaloacetate <=> GDP + Phosphoenolpyruvate + CO2 (R00431, EC 4.1.1.32). Catalysed by phosphoenolpyruvate carboxykinase (GTP): 105360529. Alternatively: ITP + Oxaloacetate <=> IDP + Phosphoenolpyruvate + CO2 (R00726, EC 4.1.1.32). Catalysed by phosphoenolpyruvate carboxykinase (GTP): 105360529.
(2) Phosphoenolpyruvate <=> 2-Phospho-D-glycerate. Reaction R00658 (105360320, Eno, 105367008), as in step 9 of module M00001.
(3) 2-Phospho-D-glycerate <=> 3-Phospho-D-glycerate. Reaction R01518 (Pglym78), as in step 8 of module M00001.
(4) 3-Phospho-D-glycerate <=> 3-Phospho-D-glyceroyl phosphate. Reaction R01512 (Pgk), as in step 7 of module M00001.
(5) 3-Phospho-D-glyceroyl phosphate <=> D-Glyceraldehyde 3-phosphate. Reaction R01061 or R01063. No gene is listed for this step.
(6) D-Glyceraldehyde 3-phosphate <=> Glycerone phosphate. Reaction R01015 (Tpi), as in step 5 of module M00001.
(7) Glycerone phosphate + D-Glyceraldehyde 3-phosphate <=> D-Fructose 1,6-bisphosphate. Reaction R01068 (Ald1), as in step 4 of module M00001.
(8) D-Fructose 1,6-bisphosphate <=> D-Fructose 6-phosphate. Reaction R00762 (fbp), as in step 6 of module M00165.

GPI-anchor biosynthesis, core oligosaccharide (module M00065, partly present)
(1) 1-Phosphatidyl-D-myo-inositol <=> (GlcNAc)1 (Ino-P)1. UDP-N-acetyl-D-glucosamine + 1-Phosphatidyl-D-myo-inositol <=> UDP + G00143 (R05916, EC 2.4.1.198). Catalysed by phosphatidylinositol N-acetylglucosaminyltransferase subunit A: PIG-A (105360264); phosphatidylinositol N-acetylglucosaminyltransferase subunit C: PIG-C (105360672); phosphatidylinositol N-acetylglucosaminyltransferase subunit Q: PIG-Q (105361701); phosphatidylinositol N-acetylglucosaminyltransferase subunit P: 105360248; dolichol phosphate-mannose biosynthesis regulatory protein: 105363112.
(2) (GlcNAc)1 (Ino-P)1 <=> (GlcN)1 (Ino-P)1. G00143 + H2O <=> G00144 + Acetate (R05917, EC 3.5.1.89). Catalysed by N-acetylglucosaminylphosphatidylinositol deacetylase: PIG-L (105363537).
(3) (GlcN)1 (Ino-P)1 <=> (GlcN)1 (Ino(acyl)-P)1. G00144 + Palmitoyl-CoA <=> G00145 + CoA (R05918, EC 2.3.-.-). Catalysed by glucosaminylphosphatidylinositol acyltransferase: 105367635.
(4) (GlcN)1 (Ino(acyl)-P)1 <=> (GlcN)1 (Ino(acyl)-P)1 (Man)1. Dolichyl phosphate D-mannose + G00145 <=> Dolichyl phosphate + G00146 (R05919, EC 2.4.1.-). Catalysed by GPI mannosyltransferase 1 subunit M: 105361746; GPI mannosyltransferase 1 subunit X: 105368916.
(5) (GlcN)1 (Ino(acyl)-P)1 (Man)1 <=> (GlcN)1 (Ino(acyl)-P)1 (Man)2. G00146 + Dolichyl phosphate D-mannose <=> G13128 + Dolichyl phosphate (R12350, EC 2.4.1.-). Catalysed by GPI mannosyltransferase 2: PIG-V (105364192).
(6) (GlcN)1 (Ino(acyl)-P)1 (Man)2 <=> (GlcN)1 (Ino(acyl)-P)1 (Man)2 (EtN)1 (P)1. Reaction R12351. No gene is listed for this step.
(7) (GlcN)1 (Ino(acyl)-P)1 (Man)2 (EtN)1 (P)1 <=> (GlcN)1 (Ino(acyl)-P)1 (Man)3 (EtN)1 (P)1. Reaction R05922. No gene is listed for this step.
(8) (GlcN)1 (Ino(acyl)-P)1 (Man)3 (EtN)1 (P)1 <=> (GlcN)1 (Ino(acyl)-P)1 (Man)3 (EtN)2 (P)2. Phosphatidylethanolamine + G00149 <=> 1,2-Diacyl-sn-glycerol + G13044 (R08107, EC 2.7.-.-). Catalysed by GPI ethanolamine phosphate transferase 2/3 subunit F: PIG-F (105366136); GPI ethanolamine phosphate transferase 3 subunit O: PIG-O (105368222).
(9) (GlcN)1 (Ino(acyl)-P)1 (Man)3 (EtN)2 (P)2 <=> (GlcN)1 (Ino(acyl)-P)1 (Man)3 (EtN)3 (P)3. Phosphatidylethanolamine + G13044 <=> 1,2-Diacyl-sn-glycerol + G13152 (R12702, EC 2.7.-.-). Catalysed by GPI ethanolamine phosphate transferase 2/3 subunit F: PIG-F; ethanolamine phosphate transferase 2 subunit G: PIG-G (105366335).

Heme biosynthesis, plants and bacteria, glutamate => heme (module M00121, partly present)
(1) L-Glutamate <=> L-Glutamyl-tRNA(Glu). tRNA(Glu) + L-Glutamate + ATP <=> L-Glutamyl-tRNA(Glu) + Diphosphate + AMP (R05578, EC 6.1.1.17). Catalysed by glutamyl-tRNA synthetase: GluRS-m (105365202); bifunctional glutamyl/prolyl-tRNA synthetase: GluProRS (105362819).
(2) L-Glutamyl-tRNA(Glu) <=> (S)-4-Amino-5-oxopentanoate. Reaction R04109. No gene is listed for this step.
(3) (S)-4-Amino-5-oxopentanoate <=> 5-Aminolevulinate. Reaction R02272. No gene is listed for this step.
(4) 5-Aminolevulinate <=> Porphobilinogen. Reaction R00036. No gene is listed for this step.
(5) Porphobilinogen <=> Hydroxymethylbilane. 4 Porphobilinogen + H2O <=> Hydroxymethylbilane + 4 Ammonia (R00084, EC 2.5.1.61). Catalysed by hydroxymethylbilane synthase: l(3)02640 (105367528).
(6) Hydroxymethylbilane <=> Uroporphyrinogen III. Hydroxymethylbilane <=> Uroporphyrinogen III + H2O (R03165, EC 4.2.1.75). Catalysed by uroporphyrinogen-III synthase: Uros1 (105366056).
(7) Uroporphyrinogen III <=> Coproporphyrinogen III. Uroporphyrinogen III <=> Coproporphyrinogen III + 4 CO2 (R03197, EC 4.1.1.37). Catalysed by uroporphyrinogen decarboxylase: Urod (105363096).
(8) Coproporphyrinogen III <=> Protoporphyrinogen IX. Coproporphyrinogen III + Oxygen <=> Protoporphyrinogen IX + 2 CO2 + 2 H2O (R03220, EC 1.3.3.3). Catalysed by coproporphyrinogen III oxidase: Coprox (105367835).
(9) Protoporphyrinogen IX <=> Protoporphyrin. Protoporphyrinogen IX + 3 Oxygen <=> Protoporphyrin + 3 Hydrogen peroxide (R03222, EC 1.3.3.4). Catalysed by protoporphyrinogen/coproporphyrinogen III oxidase: Ppox (105368209).
(10) Protoporphyrin <=> Heme. Protoporphyrin + Fe2+ <=> Heme + 2 H+ (R00310, EC 4.98.1.1). Catalysed by protoporphyrin/coproporphyrin ferrochelatase: FeCH (105367850).

Heparan sulfate degradation (module M00078, partly present)
(1) Heparan sulfate <=> (GlcA)2 (GlcN)1 (GlcNAc)1 (LIdoA)1 (S)4. Heparan sulfate + H2O <=> Heparan sulfate + G13034 (R07811, EC 3.2.1.166). Catalysed by heparanase: 105368274.
(2) (GlcA)2 (GlcN)1 (GlcNAc)1 (LIdoA)1 (S)4 <=> (GlcA)2 (GlcN)1 (GlcNAc)1 (LIdoA)1 (S)3. G13034 + H2O <=> G13035 + Sulfate (R07812, EC 3.1.6.13). Catalysed by iduronate 2-sulfatase: Ids (105365576).
(3) (GlcA)2 (GlcN)1 (GlcNAc)1 (LIdoA)1 (S)3 <=> (GlcA)2 (GlcN)1 (GlcNAc)1 (S)3. Reaction R07813. No gene is listed for this step.
(4) (GlcA)2 (GlcN)1 (GlcNAc)1 (S)3 <=> (GlcA)2 (GlcN)1 (GlcNAc)1 (S)2. G13036 + H2O <=> G13037 + Sulfate (R07814, EC 3.10.1.1). Catalysed by N-sulfoglucosamine sulfohydrolase: Sgsh (105362363).
(5) (GlcA)2 (GlcN)1 (GlcNAc)1 (S)2 <=> (GlcA)2 (GlcNAc)2 (S)2. Acetyl-CoA + G13037 <=> CoA + G13038 (R07815, EC 2.3.1.78). Catalysed by heparan-alpha-glucosaminide N-acetyltransferase: 105362568, 105365077.
(6) (GlcA)2 (GlcNAc)2 (S)2 <=> (GlcA)2 (GlcNAc)1 (S)2. G13038 + H2O <=> G13039 + N-Acetyl-D-glucosamine (R07816, EC 3.2.1.50). Catalysed by alpha-N-acetylglucosaminidase: Naglu (105362306).
(7) (GlcA)2 (GlcNAc)1 (S)2 <=> (GlcA)2 (GlcNAc)1 (S)1. Reaction R07817. No gene is listed for this step.
(8) (GlcA)2 (GlcNAc)1 (S)1 <=> (GlcA)1 (GlcNAc)1 (S)1. G13040 + H2O <=> G09660 + D-Glucuronate (R07818, EC 3.2.1.31). Catalysed by beta-glucuronidase: 105359089, 105368938, 105368939.
(9) (GlcA)1 (GlcNAc)1 (S)1 <=> (GlcA)1 (GlcNAc)1. G09660 + H2O <=> G02632 + Sulfate (R07819, EC 3.1.6.14). Catalysed by N-acetylglucosamine-6-sulfatase: 105364169.

De novo pyrimidine biosynthesis, glutamine (+ PRPP) => UMP (module M00051, partly present)
(1) L-Glutamine <=> Carbamoyl phosphate. 2 ATP + L-Glutamine + HCO3- + H2O <=> 2 ADP + Orthophosphate + L-Glutamate + Carbamoyl phosphate (R00575, EC 6.3.5.5). Catalysed by carbamoyl-phosphate synthase / aspartate carbamoyltransferase / dihydroorotase: rudimentary (105361904).
(2) Carbamoyl phosphate <=> N-Carbamoyl-L-aspartate. Carbamoyl phosphate + L-Aspartate <=> Orthophosphate + N-Carbamoyl-L-aspartate (R01397, EC 2.1.3.2). Catalysed by carbamoyl-phosphate synthase / aspartate carbamoyltransferase / dihydroorotase: rudimentary.
(3) N-Carbamoyl-L-aspartate <=> (S)-Dihydroorotate. (S)-Dihydroorotate + H2O <=> N-Carbamoyl-L-aspartate (R01993, EC 3.5.2.3). Catalysed by carbamoyl-phosphate synthase / aspartate carbamoyltransferase / dihydroorotase: rudimentary.
(4) (S)-Dihydroorotate <=> Orotate. (S)-Dihydroorotate + Quinone <=> Orotate + Hydroquinone (R01868, EC 1.3.5.2). Catalysed by dihydroorotate dehydrogenase: Dhod (105364034).
(5) Orotate + 5-Phospho-alpha-D-ribose 1-diphosphate <=> Orotidine 5'-phosphate. Orotidine 5'-phosphate + Diphosphate <=> Orotate + 5-Phospho-alpha-D-ribose 1-diphosphate (R01870, EC 2.4.2.10). Catalysed by uridine monophosphate synthetase: r-l (105362155).
(6) Orotidine 5'-phosphate <=> UMP. Orotidine 5'-phosphate <=> UMP + CO2 (R00965, EC 4.1.1.23). Catalysed by uridine monophosphate synthetase: r-l.

beta-Oxidation, peroxisome, tri/dihydroxycholestanoyl-CoA => choloyl/chenodeoxycholoyl-CoA (module M00862, partly present)
(1) (25S)-3alpha,7alpha,12alpha-Trihydroxy-5beta-cholestan-26-oyl-CoA <=> (24E)-3alpha,7alpha,12alpha-Trihydroxy-5beta-cholest-24-enoyl-CoA. Reaction R08735. No gene is listed for this step.
(2) (24E)-3alpha,7alpha,12alpha-Trihydroxy-5beta-cholest-24-enoyl-CoA <=> (24R,25R)-3alpha,7alpha,12alpha,24-Tetrahydroxy-5beta-cholestanoyl-CoA. (24R,25R)-3alpha,7alpha,12alpha,24-Tetrahydroxy-5beta-cholestanoyl-CoA <=> (24E)-3alpha,7alpha,12alpha-Trihydroxy-5beta-cholest-24-enoyl-CoA + H2O (R04813, EC 4.2.1.107). Catalysed by (3R)-3-hydroxyacyl-CoA dehydrogenase / 3a,7a,12a-trihydroxy-5b-cholest-24-enoyl-CoA hydratase / enoyl-CoA hydratase 2: Mfe2.
(3) (24R,25R)-3alpha,7alpha,12alpha,24-Tetrahydroxy-5beta-cholestanoyl-CoA <=> 3alpha,7alpha,12alpha-Trihydroxy-5beta-24-oxocholestanoyl-CoA. (24R,25R)-3alpha,7alpha,12alpha,24-Tetrahydroxy-5beta-cholestanoyl-CoA + NAD+ <=> 3alpha,7alpha,12alpha-Trihydroxy-5beta-24-oxocholestanoyl-CoA + NADH + H+ (R04812, EC 1.1.1.-). Catalysed by (3R)-3-hydroxyacyl-CoA dehydrogenase / 3a,7a,12a-trihydroxy-5b-cholest-24-enoyl-CoA hydratase / enoyl-CoA hydratase 2: Mfe2.
(4) 3alpha,7alpha,12alpha-Trihydroxy-5beta-24-oxocholestanoyl-CoA <=> Choloyl-CoA. Propanoyl-CoA + Choloyl-CoA <=> CoA + 3alpha,7alpha,12alpha-Trihydroxy-5beta-24-oxocholestanoyl-CoA (R03719, EC 2.3.1.176). Catalysed by sterol carrier protein 2: ScpX.
(5) New starting compound: (25S)-3alpha,7alpha-Dihydroxy-5beta-cholestanoyl-CoA <=> (24E)-3alpha,7alpha-Dihydroxy-5beta-cholest-24-enoyl-CoA. Reaction R08740. No gene is listed for this step.
(6) (24E)-3alpha,7alpha-Dihydroxy-5beta-cholest-24-enoyl-CoA <=> (24R,25R)-3alpha,7alpha,24-Trihydroxy-5beta-cholestanoyl-CoA. (24E)-3alpha,7alpha-Dihydroxy-5beta-cholest-24-enoyl-CoA + H2O <=> (24R,25R)-3alpha,7alpha,24-Trihydroxy-5beta-cholestanoyl-CoA (R04809, EC 4.2.1.107). Catalysed by (3R)-3-hydroxyacyl-CoA dehydrogenase / 3a,7a,12a-trihydroxy-5b-cholest-24-enoyl-CoA hydratase / enoyl-CoA hydratase 2: Mfe2.
(7) (24R,25R)-3alpha,7alpha,24-Trihydroxy-5beta-cholestanoyl-CoA <=> 3alpha,7alpha-Dihydroxy-5beta-24-oxocholestanoyl-CoA. (24R,25R)-3alpha,7alpha,24-Trihydroxy-5beta-cholestanoyl-CoA + NAD+ <=> 3alpha,7alpha-Dihydroxy-5beta-24-oxocholestanoyl-CoA + NADH + H+ (R04810, EC 1.1.1.-). Catalysed by (3R)-3-hydroxyacyl-CoA dehydrogenase / 3a,7a,12a-trihydroxy-5b-cholest-24-enoyl-CoA hydratase / enoyl-CoA hydratase 2: Mfe2.
(8) 3alpha,7alpha-Dihydroxy-5beta-24-oxocholestanoyl-CoA <=> Chenodeoxycholoyl-CoA. Propanoyl-CoA + Chenodeoxycholoyl-CoA <=> CoA + 3alpha,7alpha-Dihydroxy-5beta-24-oxocholestanoyl-CoA (R04811, EC 2.3.1.176). Catalysed by sterol carrier protein 2: ScpX.

N-glycan biosynthesis, complex type (module M00075, partly present)
(1) (GlcNAc)3 (Man)5 (Asn)1 <=> (GlcNAc)3 (Man)3 (Asn)1. G00013 + 2 H2O <=> G00014 + 2 alpha-D-Mannose (R05984, EC 3.2.1.114). Catalysed by alpha-mannosidase II: alpha-Man-IIa (105364669).
(2) (GlcNAc)3 (Man)3 (Asn)1 <=> (GlcNAc)4 (Man)3 (Asn)1. UDP-N-acetyl-D-glucosamine + G00014 <=> UDP + G00015 (R05985, EC 2.4.1.143). Catalysed by alpha-1,6-mannosyl-glycoprotein beta-1,2-N-acetylglucosaminyltransferase: Mgat2 (105359742).
(3) (GlcNAc)4 (Man)3 (Asn)1 <=> (GlcNAc)5 (Man)3 (Asn)1. UDP-N-acetyl-D-glucosamine + G00015 <=> UDP + G00019 (R05986, EC 2.4.1.144). Catalysed by beta-1,4-mannosyl-glycoprotein beta-1,4-N-acetylglucosaminyltransferase: Mgat3 (105364204).
(4) From the product of step 2: (GlcNAc)4 (Man)3 (Asn)1 <=> (GlcNAc)5 (Man)3 (Asn)1. UDP-N-acetyl-D-glucosamine + G00015 <=> UDP + G00020 (R05987, EC 2.4.1.145). Catalysed by alpha-1,3-mannosylglycoprotein beta-1,4-N-acetylglucosaminyltransferase A/B: Mgat4a (105359848).
(5) (GlcNAc)5 (Man)3 (Asn)1 <=> (GlcNAc)6 (Man)3 (Asn)1. Reaction R05991. No gene is listed for this step.
(6) (GlcNAc)6 (Man)3 (Asn)1 <=> (GlcNAc)7 (Man)3 (Asn)1. Reaction R05992. No gene is listed for this step.
(7) From the product of step 2: (GlcNAc)4 (Man)3 (Asn)1 <=> Core fucose. GDP-L-fucose + G00015 <=> GDP + Core fucose (R05988, EC 2.4.1.68). Catalysed by glycoprotein 6-alpha-L-fucosyltransferase: FucT6 (105360938).
(8) Core fucose <=> (Gal)2 (GlcNAc)4 (LFuc)1 (Man)3 (Asn)1. Reaction R05989. No gene is listed for this step.
(9) (Gal)2 (GlcNAc)4 (LFuc)1 (Man)3 (Asn)1 <=> DS 3. Reaction R05990. No gene is listed for this step.

Heme biosynthesis, bacteria, glutamyl-tRNA => coproporphyrin III => heme (module M00926, partly present)
(1) L-Glutamyl-tRNA(Glu) <=> (S)-4-Amino-5-oxopentanoate. Reaction R04109. No gene is listed for this step.
(2) (S)-4-Amino-5-oxopentanoate <=> 5-Aminolevulinate. Reaction R02272. No gene is listed for this step.
(3) 5-Aminolevulinate <=> Porphobilinogen. Reaction R00036. No gene is listed for this step.
(4) Porphobilinogen <=> Hydroxymethylbilane. Reaction R00084 (l(3)02640), as in step 5 of module M00121.
(5) Hydroxymethylbilane <=> Uroporphyrinogen III. Reaction R03165 (Uros1), as in step 6 of module M00121.
(6) Uroporphyrinogen III <=> Coproporphyrinogen III. Reaction R03197 (Urod), as in step 7 of module M00121.
(7) Coproporphyrinogen III <=> Coproporphyrin III. Coproporphyrinogen III + 3 Oxygen <=> Coproporphyrin III + 3 Hydrogen peroxide (R04178, EC 1.3.3.15). Catalysed by protoporphyrinogen/coproporphyrinogen III oxidase: Ppox.
(8) Coproporphyrin III <=> Fe-coproporphyrin III. Fe-coproporphyrin III + 2 H+ <=> Coproporphyrin III + Fe2+ (R11329, EC 4.99.1.9). Catalysed by protoporphyrin/coproporphyrin ferrochelatase: FeCH.
(9) Fe-coproporphyrin III <=> Heme. Reaction R11522. No gene is listed for this step.

Juvenile hormone biosynthesis, insects, farnesyl-PP => juvenile hormone III (module M01047, partly present)
(1) trans,trans-Farnesyl diphosphate <=> (2E,6E)-Farnesol. Reaction R08144. No gene is listed for this step.
(2) (2E,6E)-Farnesol <=> 2-trans,6-trans-Farnesal. Reaction R03264. No gene is listed for this step.
(3) 2-trans,6-trans-Farnesal <=> Farnesoic acid. 2-trans,6-trans-Farnesal + NAD+ + H2O <=> Farnesoic acid + NADH + H+ (R08146, EC 1.2.1.3). Catalysed by aldehyde dehydrogenase (NAD+): 105362794, 105362795, Aldh, Aldh-III.
(4) Farnesoic acid <=> Methyl farnesoate. Farnesoic acid + S-Adenosyl-L-methionine <=> Methyl farnesoate + S-Adenosyl-L-homocysteine (R08147, EC 2.1.1.325). Catalysed by juvenile hormone-III synthase: jhamt (105364772).
(5) Methyl farnesoate <=> Juvenile hormone III. Methyl farnesoate + [Reduced NADPH---hemoprotein reductase] + Oxygen <=> Juvenile hormone III + [Oxidized NADPH---hemoprotein reductase] + H2O (R08148, EC 1.14.14.127). Catalysed by methyl farnesoate epoxidase / farnesoate epoxidase: 105360112, 105365111.
(6) From the product of step 3: Farnesoic acid <=> Juvenile hormone III acid. Farnesoic acid + [Reduced NADPH---hemoprotein reductase] + Oxygen <=> Juvenile hormone III acid + [Oxidized NADPH---hemoprotein reductase] + H2O (R10925, EC 1.14.14.128). Catalysed by methyl farnesoate epoxidase / farnesoate epoxidase: 105360112, 105365111.
(7) Juvenile hormone III acid <=> Juvenile hormone III. Juvenile hormone III acid + S-Adenosyl-L-methionine <=> Juvenile hormone III + S-Adenosyl-L-homocysteine (R08151, EC 2.1.1.325). Catalysed by juvenile hormone-III synthase: jhamt.

Keratan sulfate degradation (module M00079, partly present)
(1) Keratan sulfate <=> (Gal)2 (GlcNAc)2 (S)3. Reaction R07805. No gene is listed for this step.
(2) (Gal)2 (GlcNAc)2 (S)3 <=> (Gal)2 (GlcNAc)2 (S)2. Reaction R07806. No gene is listed for this step.
(3) (Gal)2 (GlcNAc)2 (S)2 <=> (Gal)1 (GlcNAc)2 (S)2. G01977 + H2O <=> G13073 + D-Galactose (R07807, EC 3.2.1.23). Catalysed by beta-galactosidase: 105359244, 105367247, 105367248.
(4) (Gal)1 (GlcNAc)2 (S)2 <=> (Gal)1 (GlcNAc)2 (S)1. G13073 + H2O <=> G13074 + Sulfate (R07808, EC 3.1.6.14). Catalysed by N-acetylglucosamine-6-sulfatase: 105364169.
(5) (Gal)1 (GlcNAc)2 (S)1 <=> (Gal)1 (GlcNAc)1 (S)1. G13074 + H2O <=> G01391 + N-Acetyl-D-glucosamine (R07809, EC 3.2.1.52). Catalysed by hexosaminidase: 105363142, 105365691, Hexo1 (105368113).
* Alternative to steps 4-5: (Gal)1 (GlcNAc)2 (S)2 <=> (Gal)1 (GlcNAc)1 (S)1. G13073 + H2O <=> G01391 + N-Acetyl-D-glucosamine 6-sulfate (R07810, EC 3.2.1.52). Catalysed by hexosaminidase: 105363142, 105365691, Hexo1.

Lipoic acid biosynthesis, plants and bacteria, octanoyl-ACP => dihydrolipoyl-E2/H (module M00881, partly present)
(1) Octanoyl-[acp] <=> [Lipoyl-carrier protein E2]-N6-octanoyl-L-lysine. Octanoyl-[acp] + Lipoyl-carrier protein E2 <=> [Lipoyl-carrier protein E2]-N6-octanoyl-L-lysine + Acyl-carrier protein (R12427, EC 2.3.1.181). Catalysed by lipoyltransferase 1: 105364974, Lipt1.
(2) [Lipoyl-carrier protein E2]-N6-octanoyl-L-lysine <=> Enzyme N6-(dihydrolipoyl)lysine. [Lipoyl-carrier protein E2]-N6-octanoyl-L-lysine + [Fe-S] cluster scaffold protein carrying a [4Fe-4S]2+ cluster + 2 S-Adenosyl-L-methionine + 2 Reduced [2Fe-2S] ferredoxin + 8 H+ <=> Enzyme N6-(dihydrolipoyl)lysine + [Fe-S] cluster scaffold protein + 2 Hydrogen sulfide + 4 Fe2+ + 2 L-Methionine + 2 5'-Deoxyadenosine + 2 Oxidized [2Fe-2S] ferredoxin (R12423, EC 2.8.1.8). Catalysed by lipoyl synthase: Las.
(3) From the substrate of step 1: Octanoyl-[acp] <=> [Glycine cleavage system H]-N6-octanoyl-L-lysine. Reaction R12428 (Lipt2), as in step 1 of module M00883.
(4) [Glycine cleavage system H]-N6-octanoyl-L-lysine <=> Dihydrolipoylprotein. Reaction R12424 (Las), as in step 2 of module M00883.

Inositol phosphate metabolism, Ins(1,3,4,5)P4 => Ins(1,3,4)P3 => myo-inositol (module M00131, partly present)
(1) 1D-myo-Inositol 1,3,4,5-tetrakisphosphate <=> 1D-myo-Inositol 1,3,4-trisphosphate. 1D-myo-Inositol 1,3,4,5-tetrakisphosphate + H2O <=> 1D-myo-Inositol 1,3,4-trisphosphate + Orthophosphate (R03430, EC 3.1.3.56). Catalysed by inositol polyphosphate 5-phosphatase INPP5A: 5PtaseI (105361431).
(2) 1D-myo-Inositol 1,3,4-trisphosphate <=> D-myo-Inositol 3,4-bisphosphate. 1D-myo-Inositol 1,3,4-trisphosphate + H2O <=> D-myo-Inositol 3,4-bisphosphate + Orthophosphate (R03427, EC 3.1.3.57). Catalysed by inositol polyphosphate 1-phosphatase: Ipp (105368207).
(3) D-myo-Inositol 3,4-bisphosphate <=> 1D-myo-Inositol 3-phosphate. Reaction R04372. No gene is listed for this step.
(4) 1D-myo-Inositol 3-phosphate <=> myo-Inositol. 1D-myo-Inositol 3-phosphate + H2O <=> myo-Inositol + Orthophosphate (R01187, EC 3.1.3.25). Catalysed by myo-inositol-1(or 4)-monophosphatase: 105360322.

Catecholamine biosynthesis, tyrosine => dopamine => noradrenaline => adrenaline (module M00042, partly present)
(1) L-Tyrosine <=> 3,4-Dihydroxy-L-phenylalanine. Tetrahydrobiopterin + L-Tyrosine + Oxygen <=> 3,4-Dihydroxy-L-phenylalanine + Dihydrobiopterin + H2O (R01815, EC 1.14.16.2). Catalysed by tyrosine 3-monooxygenase: ple (105360534).
(2) 3,4-Dihydroxy-L-phenylalanine <=> Dopamine. 3,4-Dihydroxy-L-phenylalanine <=> Dopamine + CO2 (R02080, EC 4.1.1.28). Catalysed by aromatic-L-amino-acid/L-tryptophan decarboxylase: Ddc (105359909), 105360065.
(3) Dopamine <=> L-Noradrenaline. Dopamine + 2 Ascorbate + Oxygen <=> L-Noradrenaline + 2 Monodehydroascorbate + H2O (R02535, EC 1.14.17.1). Catalysed by dopamine beta-monooxygenase: Tbh (105359023).
(4) L-Noradrenaline <=> L-Adrenaline. Reaction R02533. No gene is listed for this step.

Dermatan sulfate degradation (module M00076, partly present)
(1) Dermatan sulfate <=> (GalNAc)2 (GlcA)1 (LIdoA)1 (S)3. Reaction R07820. No gene is listed for this step.
(2) (GalNAc)2 (GlcA)1 (LIdoA)1 (S)3 <=> (GalNAc)2 (GlcA)1 (LIdoA)1 (S)2. G13041 + H2O <=> G13042 + Sulfate (R07821, EC 3.1.6.13). Catalysed by iduronate 2-sulfatase: Ids.
(3) (GalNAc)2 (GlcA)1 (LIdoA)1 (S)2 <=> (GalNAc)2 (GlcA)1 (S)2. Reaction R07822. No gene is listed for this step.
(4) (GalNAc)2 (GlcA)1 (S)2 <=> (GalNAc)2 (GlcA)1 (S)1. G12336 + H2O <=> G13043 + Sulfate (R07823, EC 3.1.6.12). Catalysed by arylsulfatase B: 105364395, 105364511, 105366204, 105368206.
(5) (GalNAc)2 (GlcA)1 (S)1 <=> DWA-2. G13043 + H2O <=> DWA-2 + N-Acetylgalactosamine (R07824, EC 3.2.1.35). Catalysed by hyaluronoglucosaminidase: 105365060.

GPI-anchor remodeling (module M00983, partly present)
(1) C22970 <=> C22971. Reaction R13398. No gene is listed for this step.
(2) C22971 <=> C22963. C22971 + H2O <=> C22963 + Ethanolamine phosphate (R13399, EC 3.1.-.-). Catalysed by ethanolamine phosphate phosphodiesterase: PGAP5 (105361217), Mppe (105362571).
(3) C22963 <=> C22964. C22963 + H2O <=> C22964 + Unsaturated fatty acid (R13394, EC 3.1.1.-). Catalysed by post-GPI attachment to proteins factor 3: PGAP3 (105368614).
(4) C22964 <=> C22965. C22964 + Stearoyl-CoA <=> C22965 + CoA (R13396, EC 2.3.1.-). Catalysed by post-GPI attachment to proteins factor 2: 105363725, 105363800.

C19-Steroid hormone biosynthesis, pregnenolone => testosterone => dihydrotestosterone (module M00976, partly present)
(1) Pregnenolone <=> 17alpha-Hydroxypregnenolone. Reaction R03783. No gene is listed for this step.
(2) 17alpha-Hydroxypregnenolone <=> Dehydroepiandrosterone. Reaction R08517. No gene is listed for this step.
(3) Dehydroepiandrosterone <=> Androstenedione. Dehydroepiandrosterone + NAD+ <=> Androstenedione + NADH + H+ (R01837, EC 1.1.1.145, 5.3.3.1). Catalysed by 3beta-hydroxy-Delta5-steroid dehydrogenase / steroid Delta-isomerase: 105366624.
(4) Androstenedione <=> Testosterone. Testosterone + NAD+ <=> Androstenedione + NADH + H+ (R01836, EC 1.1.1.239). Catalysed by 17beta-estradiol 17-dehydrogenase / 3alpha(17beta)-hydroxysteroid dehydrogenase (NAD+) / 3-oxoacyl-[acyl-carrier protein] reductase alpha subunit: 105368962.
(5) Testosterone <=> Dihydrotestosterone. Dihydrotestosterone + NADP+ <=> Testosterone + NADPH + H+ (R02497, EC 1.3.1.22). Catalysed by 3-oxo-5-alpha-steroid 4-dehydrogenase 3 / polyprenol reductase: 105365575.

Inositol phosphate metabolism, Ins(1,3,4)P3 => phytate (module M00132, partly present)
(1) 1D-myo-Inositol 1,3,4-trisphosphate <=> 1D-myo-Inositol 1,3,4,6-tetrakisphosphate. ATP + 1D-myo-Inositol 1,3,4-trisphosphate <=> ADP + 1D-myo-Inositol 1,3,4,6-tetrakisphosphate (R03429, EC 2.7.1.159). Catalysed by inositol-1,3,4-trisphosphate 5/6-kinase / inositol-tetrakisphosphate 1-kinase: 105361542.
(2) 1D-myo-Inositol 1,3,4,6-tetrakisphosphate <=> 1D-myo-Inositol 1,3,4,5,6-pentakisphosphate. ATP + 1D-myo-Inositol 1,3,4,6-tetrakisphosphate <=> ADP + 1D-myo-Inositol 1,3,4,5,6-pentakisphosphate (R03478, EC 2.7.1.140). Catalysed by inositol-polyphosphate multikinase: Ipk2 (105367488).
(3) 1D-myo-Inositol 1,3,4,5,6-pentakisphosphate <=> Phytic acid. Reaction R05202. No gene is listed for this step.

Melatonin biosynthesis, animals, tryptophan => serotonin => melatonin (module M00037, partly present)
(1) L-Tryptophan <=> 5-Hydroxy-L-tryptophan. Tetrahydrobiopterin + L-Tryptophan + Oxygen <=> 5-Hydroxy-L-tryptophan + Dihydrobiopterin + H2O (R01814, EC 1.14.16.4). Catalysed by tryptophan 5-monooxygenase: Trhn (105363200).
(2) 5-Hydroxy-L-tryptophan <=> Serotonin. 5-Hydroxy-L-tryptophan <=> Serotonin + CO2 (R02701, EC 4.1.1.28). Catalysed by aromatic-L-amino-acid/L-tryptophan decarboxylase: Ddc, 105360065.
(3) Serotonin <=> N-Acetylserotonin. Reaction R02911. No gene is listed for this step.
(4) N-Acetylserotonin <=> Melatonin. Reaction R03130. No gene is listed for this step.

Phosphatidylethanolamine (PE) biosynthesis, PA => PS => PE (module M00093, partly present)
(1) Phosphatidate <=> CDP-diacylglycerol. CTP + Phosphatidate <=> Diphosphate + CDP-diacylglycerol (R01799, EC 2.7.7.41). Catalysed by phosphatidate cytidylyltransferase: Cds (105367298).
(2) CDP-diacylglycerol <=> Phosphatidylserine. Reaction R01800. No gene is listed for this step.
(3) Phosphatidylserine <=> Phosphatidylethanolamine. Phosphatidylserine <=> Phosphatidylethanolamine + CO2 (R02055, EC 4.1.1.65). Catalysed by phosphatidylserine decarboxylase: Pisd (105363083).

Further reactions
* (25R)-3alpha,7alpha,12alpha-Trihydroxy-5beta-cholestan-26-oyl-CoA <=> (25S)-3alpha,7alpha,12alpha-Trihydroxy-5beta-cholestan-26-oyl-CoA (R08734, EC 5.1.99.4). Catalysed by alpha-methylacyl-CoA racemase: Amacr (105368521).
* (25R)-3alpha,7alpha-Dihydroxy-5beta-cholestanoyl-CoA <=> (25S)-3alpha,7alpha-Dihydroxy-5beta-cholestanoyl-CoA (R08739, EC 5.1.99.4). Catalysed by alpha-methylacyl-CoA racemase: Amacr.
* Delta7-Avenasterol <=> 5-Dehydroavenasterol. Delta7-Avenasterol + 2 Ferrocytochrome b5 + Oxygen + 2 H+ <=> 5-Dehydroavenasterol + 2 Ferricytochrome b5 + 2 H2O (R07486, EC 1.14.19.20). Catalysed by Delta7-sterol 5-desaturase: 105363535.
* Isofucosterol <=> beta-Sitosterol. Isofucosterol + NADPH + H+ <=> beta-Sitosterol + NADP+ (R07488, EC 1.3.1.-). Catalysed by Delta24-sterol reductase: 105363161.
* Episterol <=> 5-Dehydroepisterol. Episterol + 2 Ferrocytochrome b5 + Oxygen + 2 H+ <=> 5-Dehydroepisterol + 2 Ferricytochrome b5 + 2 H2O (R07491, EC 1.14.19.20). Catalysed by Delta7-sterol 5-desaturase: 105363535.
* 24-Methylenecholesterol <=> Campesterol. 24-Methylenecholesterol + NADPH + H+ <=> Campesterol + NADP+ (R07493, EC 1.3.1.-). Catalysed by Delta24-sterol reductase: 105363161.
* 4,4-Dimethyl-5alpha-cholesta-8,14,24-trien-3beta-ol <=> 14-Demethyllanosterol. 14-Demethyllanosterol + NADP+ <=> 4,4-Dimethyl-5alpha-cholesta-8,14,24-trien-3beta-ol + NADPH + H+ (R05639, EC 1.3.1.70). Catalysed by Delta14-sterol reductase (lamin-B receptor): LBR (105367341).
* Zymosterol <=> 5alpha-Cholest-8-en-3beta-ol. Zymosterol + NADPH + H+ <=> 5alpha-Cholest-8-en-3beta-ol + NADP+ (R07498, EC 1.3.1.72). Catalysed by Delta24-sterol reductase: 105363161.
* Lathosterol <=> 7-Dehydrocholesterol. Lathosterol + 2 Ferrocytochrome b5 + Oxygen + 2 H+ <=> 7-Dehydrocholesterol + 2 Ferricytochrome b5 + 2 H2O (R07215, EC 1.14.19.20). Catalysed by Delta7-sterol 5-desaturase: 105363535.
* OPC8-CoA <=> trans-2-Enoyl-OPC8-CoA. OPC8-CoA + FAD <=> trans-2-Enoyl-OPC8-CoA + FADH2 (R07888, EC 1.3.3.6). Catalysed by acyl-CoA oxidase: 105366579, 105368245, 105368647.
* OPC6-CoA <=> trans-2-Enoyl-OPC6-CoA. OPC6-CoA + FAD <=> trans-2-Enoyl-OPC6-CoA + FADH2 (R07892, EC 1.3.3.6). Catalysed by acyl-CoA oxidase: 105366579, 105368245, 105368647.
* OPC4-CoA <=> trans-2-Enoyl-OPC4-CoA. OPC4-CoA + FAD <=> trans-2-Enoyl-OPC4-CoA + FADH2 (R07896, EC 1.3.3.6). Catalysed by acyl-CoA oxidase: 105366579, 105368245, 105368647.
* 4-Coumarate <=> p-Coumaroyl-CoA. ATP + 4-Coumarate + CoA <=> AMP + Diphosphate + p-Coumaroyl-CoA (R01616, EC 6.2.1.12). Catalysed by 4-coumarate--CoA ligase: 105359767, 105365181, 105367200.
* Pyruvate <=> Oxaloacetate. ATP + Pyruvate + HCO3- <=> ADP + Orthophosphate + Oxaloacetate (R00344, EC 6.4.1.1). Catalysed by pyruvate carboxylase: PCB (105368272).
* Citrate <=> Acetyl-CoA. ATP + Citrate + CoA <=> ADP + Orthophosphate + Acetyl-CoA + Oxaloacetate (R00352, EC 2.3.3.8). Catalysed by ATP citrate (pro-S)-lyase: ATPCL (105361316).
* 2-Oxoglutarate <=> L-Glutamate. L-Glutamate + NADP+ + H2O <=> 2-Oxoglutarate + Ammonia + NADPH + H+ (R00248, EC 1.4.1.3). Catalysed by glutamate dehydrogenase (NAD(P)+): Gdh (105365711).
* 3-Methyl-2-oxobutanoic acid <=> L-Valine. L-Valine + 2-Oxoglutarate <=> 3-Methyl-2-oxobutanoic acid + L-Glutamate (R01214, EC 2.6.1.42). Catalysed by branched-chain amino acid aminotransferase: Bcat.
* (S)-3-Methyl-2-oxopentanoic acid <=> L-Isoleucine. L-Isoleucine + 2-Oxoglutarate <=> (S)-3-Methyl-2-oxopentanoic acid + L-Glutamate (R02199, EC 2.6.1.42). Catalysed by branched-chain amino acid aminotransferase: Bcat.
* Dolichyl phosphate D-mannose + [Protein]-L-serine <=> (Man)1 (Ser/Thr)1. Dolichyl phosphate D-mannose + [Protein]-L-serine <=> Dolichyl phosphate + G13027 (R07620, EC 2.4.1.109). Catalysed by dolichyl-phosphate-mannose-protein mannosyltransferase: twisted (105367610), rt (105369002).
* (GalNAc)1 (GlcNAc)1 (Man)1 (Rib-ol)1 (P)2 (Ser/Thr)1 <=> (GalNAc)1 (GlcNAc)1 (Man)1 (Rib-ol)2 (P)3 (Ser/Thr)1. G13093 + CDP-ribitol <=> G13094 + CMP (R12295, EC 2.7.8.-). Catalysed by fukutin-related protein: 105368268.
* (GalNAc)1 (GlcNAc)1 (Man)1 (Rib-ol)2 (Xyl)1 (P)3 (Ser/Thr)1 <=> (GalNAc)1 (GlcA)1 (GlcNAc)1 (Man)1 (Rib-ol)2 (Xyl)1 (P)3 (Ser/Thr)1. G13095 + UDP-D-glucuronate <=> G13096 + UDP (R12296, EC 2.4.1.-). Catalysed by beta-1,4-glucuronyltransferase 1: 105365154, 105366372.
* (GalNAc)1 (GlcA)1 (GlcNAc)1 (Man)1 (Rib-ol)2 (Xyl)1 (P)3 (Ser/Thr)1 <=> (GalNAc)1 (GlcA)1 (GlcNAc)1 (Man)1 (Rib-ol)2 (Xyl)2 (P)3 (Ser/Thr)1. G13096 + UDP-D-xylose <=> G13097 + UDP (R12297, EC 2.4.2.-). Catalysed by glycosyltransferase-like protein LARGE: 105363412.
* (GalNAc)1 (GlcA)1 (GlcNAc)1 (Man)1 (Rib-ol)2 (Xyl)2 (P)3 (Ser/Thr)1 <=> (GalNAc)1 (GlcA)2 (GlcNAc)1 (Man)1 (Rib-ol)2 (Xyl)2 (P)3 (Ser/Thr)1. G13097 + UDP-D-glucuronate <=> G13098 + UDP (R12298, EC 2.4.1.-). Catalysed by glycosyltransferase-like protein LARGE: 105363412.
* D-Glycerate <=> 2-Phospho-D-glycerate. D-Glycerate + ATP <=> 2-Phospho-D-glycerate + ADP (R08572, EC 2.7.1.165). Catalysed by glycerate 2-kinase: 105361253.
* Malonyl-[acp] methyl ester <=> 3-Ketoglutaryl-[acp] methyl ester. Malonyl-[acp] methyl ester + Malonyl-[acyl-carrier protein] <=> 3-Ketoglutaryl-[acp] methyl ester + CO2 + Acyl-carrier protein (R10115, EC 2.3.1.179). Catalysed by 3-oxoacyl-[acyl-carrier-protein] synthase II: 105366504.
